Anaplerotic Reactions in Salmonella enterica subsp. enterica serovar Typhimurium str. LT2
Subsystem of salmonella_fbc (bmoreau/cobrapy), a genome-scale metabolic model of Salmonella enterica subsp. enterica serovar Typhimurium str. LT2. It holds 8 reactions and 9 genes.

1. Isocitrate lyase, EC 4.1.3.1
   Isocitrate → Glyoxylate + Succinate  (cytoplasm)
   Genes: aceA [STM4184]

2. malate synthase, EC 2.3.3.9
   H2O + Glyoxylate + Acetyl-CoA → Coenzyme-A + L-Malate + H  (cytoplasm)
   Genes: aceB [STM4183]

3. malic enzyme NAD, EC 1.1.1.38, 1.1.1.39
   L-Malate + Nicotinamide-adenine-dinucleotide → Pyruvate + CO2 + Nicotinamide-adenine-dinucleotide--reduced  (cytoplasm)
   Genes: sfcA [STM1566]

4. malic enzyme NADP, EC 1.1.1.40
   L-Malate + Nicotinamide-adenine-dinucleotide-phosphate → Pyruvate + CO2 + Nicotinamide-adenine-dinucleotide-phosphate--reduced  (cytoplasm)
   Genes: maeB [STM2472]

5. inorganic diphosphatase, EC 3.6.1.1
   H2O + Diphosphate → 2 Phosphate + H  (cytoplasm)
   Genes: ppa [STM4414] or ppx [STM2502] or surE [STM2927]

6. inorganic triphosphatase, EC 3.6.1.25
   H2O + Inorganic-triphosphate → Phosphate + H + Diphosphate  (cytoplasm)
   Genes: surE [STM2927] or ppx [STM2502]

7. phosphoenolpyruvate carboxylase, EC 4.1.1.31
   Phosphoenolpyruvate + CO2 + H2O → Oxaloacetate + H + Phosphate  (cytoplasm)
   Genes: ppc [STM4119]

8. phosphoenolpyruvate carboxykinase, EC 4.1.1.49
   ATP + Oxaloacetate → ADP + CO2 + Phosphoenolpyruvate  (cytoplasm)
   Genes: pckA [STM3500]

Genes: aceA, aceB, sfcA, maeB, ppa, ppx, surE, ppc, pckA